Vitamins and Cofactor Biosynthesis in Thiobacillus denitrificans DSM 12475
Subsystem of EMBL GEMs Thiobacillus denitrificans DSM 12475, a genome-scale metabolic model of Thiobacillus denitrificans DSM 12475. It holds 5 reactions and 3 genes.
The model file names no subsystems; reactions are grouped by the subsystem or pathway that their identifiers have in BiGG, VMH, KEGG or MetaCyc, so a group may be only a fragment of its pathway.

reaction | equation | compartment | EC | gene rule | PMID
HMPK2: Hydroxymethylpyrimidine kinase (CTP) | 4-Amino-5-hydroxymethyl-2-methylpyrimidine + CTP => 4-Amino-2-methyl-5-phosphomethylpyrimidine + CDP + H+ | cytosol | - | WP_018078426.1 | -
HMPK3: Hydroxymethylpyrimidine kinase (UTP) | 4-Amino-5-hydroxymethyl-2-methylpyrimidine + UTP => 4-Amino-2-methyl-5-phosphomethylpyrimidine + H+ + UDP | cytosol | - | WP_018078426.1 | -
HMPK4: Hydroxymethylpyrimidine kinase (GTP) | 4-Amino-5-hydroxymethyl-2-methylpyrimidine + GTP => 4-Amino-2-methyl-5-phosphomethylpyrimidine + GDP + H+ | cytosol | - | WP_018078426.1 | -
MECDPDH4: 2C-methyl-D-erythritol 2,4 cyclodiphosphate dehydratase | 2-C-methyl-D-erythritol 2,4-cyclodiphosphate + H+ + Ferredoxin (reduced form 4:2) => 1-hydroxy-2-methyl-2-(E)-butenyl 4-diphosphate + H2O + Ferredoxin (oxidized form 4:2) | cytosol | - | WP_018077713.1 | -
PPNCL: Phosphopantothenate-cysteine ligase | D-4'-Phosphopantothenate + CTP + L-Cysteine => N-((R)-4-Phosphopantothenoyl)-L-cysteine + CDP + H+ + Phosphate | cytosol | 6.3.2.5 | WP_018078393.1 | -

Genes: WP_018078426.1, WP_018077713.1, WP_018078393.1